AGORA2 Enterococcus faecium E1630: genome-scale metabolic model of Enterococcus faecium E1630 (version 2.01)
AGORA2 reconstructs the metabolism of human-associated microbes: drafts from KBase/ModelSEED refined with the DEMETER pipeline (Heinken et al. 2023, PMID 36658342).

The model has 1060 reactions, 945 metabolites and 733 genes. Metabolites by compartment: cytosol 797, extracellular space 148.

Subsystems (reactions, genes):
- Exchange/demand reaction: 161, 113
- Transport, extracellular: 151, 181
- Glycerophospholipid metabolism: 112, 21
- Fatty acid synthesis: 101, 6
- Cell wall biosynthesis: 57, 26
- Nucleotide interconversion: 57, 31
- Glycolysis/gluconeogenesis: 29, 36
- Pentose phosphate pathway: 24, 23
- Pyrimidine synthesis: 22, 17
- Ubiquinone and other terpenoid-quinone biosynthesis: 19, 1
- Pyruvate metabolism: 18, 18
- Peptide metabolism: 18, 3
- Arginine and proline metabolism: 13, 15
- Methionine and cysteine metabolism: 12, 17
- Terpenoid backbone biosynthesis: 12, 6
- Pentose and glucuronate interconversions: 11, 11
- Aminosugar metabolism: 11, 11
- Purine synthesis: 11, 13
- Phenylalanine metabolism: 11, 13
- Folate metabolism: 11, 12
- Fructose and mannose metabolism: 11, 12
- NAD metabolism: 10, 8
- CoA synthesis: 9, 10
- Starch and sucrose metabolism: 9, 12
- Glycine, serine, alanine, and threonine metabolism: 8, 8
- Lysine metabolism: 7, 6
- Purine catabolism: 7, 6
- Vitamin B12 metabolism: 7, 1
- Valine, leucine, and isoleucine metabolism: 7, 4
- Plant polysaccharide degradation: 7, 3
- Pyrimidine catabolism: 7, 5
- Alanine and aspartate metabolism: 6, 8
- Reactions with no subsystem: 6, 6
- Galactose metabolism: 6, 10
- Tyrosine metabolism: 5, 8
- Glutamate metabolism: 5, 5
- Glutathione metabolism: 5, 6
- Squalene and cholesterol synthesis: 5, 5
- Citric acid cycle: 5, 5
- Thiamine metabolism: 5, 7
- Propanoate metabolism: 4, 4
- Nucleotide salvage pathway: 4, 4
- Drug metabolism: 4, 2
- Cholesterol metabolism: 4, 4
- Vitamin B6 metabolism: 4, 5
- Vitamin B2 metabolism: 4, 7
- Bile acid metabolism: 4, 1
- Glyoxylate and dicarboxylate metabolism: 3, 2
- Inositol phosphate metabolism: 3, 1
- ROS detoxification: 3, 4
- Benzoate degradation: 2, 2
- Butanoate metabolism: 2, 1
- Fatty acid oxidation: 2, 4
- Nucleotide sugar metabolism: 2, 3
- Urea cycle: 2, 1
- Others: 2, 5
- Biotin metabolism: 1, 3
- Heme synthesis: 1, 1
- Heparan sulfate degradation: 1, 3
- tRNA Charging: 1, 1
- Miscellaneous: 1, 0
- Selenoamino acid metabolism: 1, 1
- Biosynthesis of siderophore group nonribosomal peptides: 1, 1
- Aminophosphonate metabolism: 1, 1
- Oxidative phosphorylation: 1, 1
- Lipoate metabolism: 1, 1
- Lipopolysaccharide biosynthesis: 1, 1
- Sulfur metabolism: 1, 2
- Unassigned: 1, 2